Fatty acid biosynthesis in [Fusobacterium] sp. CAG:439 (metagenomic species pangenome msp_0564)
Subsystem of Gut microbiome atlas model msp_0564, a genome-scale metabolic model of [Fusobacterium] sp. CAG:439 (metagenomic species pangenome msp_0564). It holds 44 reactions.
The model file names no subsystems; reactions are grouped by the subsystem or pathway that their identifiers have in BiGG, VMH, KEGG or MetaCyc, so a group may be only a fragment of its pathway.

1. Acetyl-CoA:carbon-dioxide ligase (ADP-forming), EC 6.4.1.2
   ATP + Acetyl-CoA + H2CO3 <=> ADP + Phosphate + H+ + Malonyl-CoA  (cytosol)

2. malonyl-ACP:[acyl-carrier-protein] transferase, EC 2.3.1.0, 2.3.1.39, 2.3.1.85, 2.3.1.86
   Malonyl-CoA + ACP <=> CoA + Malonyl-acyl-carrierprotein-  (cytosol)

3. Octanoyl-[acyl-carrier protein]:malonyl-[acyl-carrier-protein], EC 2.3.1.41, 2.3.1.85, 2.3.1.86, 2.3.1.179, 2.3.1.180
   H+ + Octanoyl-ACP + Malonyl-acyl-carrierprotein- => CO2 + 3-oxodecanoyl-acp + ACP  (cytosol)

4. (3R)-3-Hydroxydecanoyl-[acyl-carrier-protein]:NADP+ oxidoreductase, EC 1.1.1.100, 2.3.1.85, 2.3.1.86
   NADPH + H+ + 3-oxodecanoyl-acp => NADP + (R)-3-Hydroxydecanoyl-[acyl-carrier protein]  (cytosol)

5. (3R)-3-Hydroxybutanoyl-[acyl-carrier-protein] hydro-lyase, EC 2.3.1.85, 2.3.1.86, 4.2.1.58, 4.2.1.60, 4.2.1.61
   (R)-3-Hydroxydecanoyl-[acyl-carrier protein] <=> H2O + (2E)-Decenoyl-[acp]  (cytosol)

6. Decanoyl-[acyl-carrier protein]:malonyl-CoA, EC 1.3.1.9, 2.3.1.86
   NADH + H+ + (2E)-Decenoyl-[acp] => NAD + Decanoyl-ACP  (cytosol)

7. Decanoyl-[acyl-carrier protein]:malonyl-[acyl-carrier-protein], EC 2.3.1.41, 2.3.1.85, 2.3.1.86, 2.3.1.179, 2.3.1.180
   H+ + Decanoyl-ACP + Malonyl-acyl-carrierprotein- => CO2 + 3-oxododecanoyl-acp + ACP  (cytosol)

8. (3R)-3-Hydroxydodecanoyl-[acyl-carrier-protein]:NADP+ oxidoreductase, EC 1.1.1.100, 2.3.1.85, 2.3.1.86
   NADPH + H+ + 3-oxododecanoyl-acp => NADP + D-3-Hydroxydodecanoyl-[acp]  (cytosol)

9. (3R)-3-Hydroxybutanoyl-[acyl-carrier-protein] hydro-lyase, EC 2.3.1.85, 2.3.1.86, 4.2.1.58, 4.2.1.60, 4.2.1.61
   D-3-Hydroxydodecanoyl-[acp] <=> H2O + (2E)-Dodecenoyl-[acp]  (cytosol)

10. Dodecanoyl-[acyl-carrier protein]:malonyl-CoA, EC 1.3.1.9, 2.3.1.86
   NADH + H+ + (2E)-Dodecenoyl-[acp] => NAD + Dodecanoyl-ACP  (cytosol)

11. dodecanoyl-[acyl-carrier-protein]:malonyl-[acyl-carrier-protein], EC 2.3.1.41, 2.3.1.85, 2.3.1.86, 2.3.1.179, 2.3.1.180
   H+ + Dodecanoyl-ACP + Malonyl-acyl-carrierprotein- => CO2 + 3-oxotetradecanoyl-acp + ACP  (cytosol)

12. (3R)-3-Hydroxytetradecanoyl-[acyl-carrier-protein]:NADP+, EC 1.1.1.100, 2.3.1.85, 2.3.1.86
   NADPH + H+ + 3-oxotetradecanoyl-acp => NADP + HMA  (cytosol)

13. (3R)-3-Hydroxypalmitoyl-[acyl-carrier-protein] hydro-lyase, EC 2.3.1.85, 2.3.1.86, 4.2.1.61
   HMA <=> H2O + (2E)-Tetradecenoyl-[acp]  (cytosol)

14. Tetradecanoyl-[acyl-carrier protein]:malonyl-CoA, EC 1.3.1.9, 2.3.1.86
   NADH + H+ + (2E)-Tetradecenoyl-[acp] => NAD + Myristoyl-ACP  (cytosol)

15. Tetradecanoyl-[acyl-carrier protein]:malonyl-[acyl-carrier-protein], EC 2.3.1.41, 2.3.1.85, 2.3.1.86, 2.3.1.179, 2.3.1.180
   H+ + Myristoyl-ACP + Malonyl-acyl-carrierprotein- => CO2 + 3-oxohexadecanoyl-acp + ACP  (cytosol)

16. (3R)-3-Hydroxypalmitoyl-[acyl-carrier-protein]:NADP+ oxidoreductase, EC 1.1.1.100, 2.3.1.85, 2.3.1.86
   NADPH + H+ + 3-oxohexadecanoyl-acp => NADP + R-3-hydroxypalmitoyl-acyl-carrierprotein-  (cytosol)

17. (3R)-3-Hydroxypalmitoyl-[acyl-carrier-protein] hydro-lyase, EC 2.3.1.85, 2.3.1.86, 4.2.1.61
   R-3-hydroxypalmitoyl-acyl-carrierprotein- <=> H2O + (2E)-Hexadecenoyl-[acp]  (cytosol)

18. Hexadecanoyl-[acyl-carrier protein]:malonyl-CoA, EC 1.3.1.9, 2.3.1.86
   NADH + H+ + (2E)-Hexadecenoyl-[acp] => NAD + hexadecanoyl-acp  (cytosol)

19. Hexadecanoyl-[acyl-carrier protein:malonyl-CoA, EC 1.3.1.10, 2.3.1.85
   NADPH + H+ + (2E)-Hexadecenoyl-[acp] => NADP + hexadecanoyl-acp  (cytosol)

20. Tetradecanoyl-[acyl-carrier protein]:malonyl-CoA, EC 1.3.1.10, 2.3.1.85
   NADPH + H+ + (2E)-Tetradecenoyl-[acp] => NADP + Myristoyl-ACP  (cytosol)

21. Dodecanoyl-[acyl-carrier-protein] hydrolase, EC 3.1.2.21, 3.1.2.14
   H2O + Dodecanoyl-ACP => H+ + ddca + ACP  (cytosol)

22. Dodecanoyl-[acyl-carrier protein]: malonyl-CoA, EC 1.3.1.10, 2.3.1.85
   NADPH + H+ + (2E)-Dodecenoyl-[acp] => NADP + Dodecanoyl-ACP  (cytosol)

23. fatty-acyl-ACP hydrolase, EC 3.1.2.14, 3.1.2.-
   H2O + Decanoyl-ACP => H+ + Decanoate + ACP  (cytosol)

24. Decanoyl-[acyl-carrier protein]:malonyl-CoA, EC 1.3.1.10, 2.3.1.85
   NADPH + H+ + (2E)-Decenoyl-[acp] => NADP + Decanoyl-ACP  (cytosol)

25. butyryl-[acyl-carrier protein]:malonyl-[acyl-carrier-protein], EC 2.3.1.41, 2.3.1.85, 2.3.1.86, 2.3.1.179, 2.3.1.180
   H+ + Butyryl-ACP + Malonyl-acyl-carrierprotein- => CO2 + 3-Oxohexanoyl-[acp] + ACP  (cytosol)

26. (3R)-3-Hydroxyhexanoyl-[acyl-carrier-protein]:NADP+ oxidoreductase, EC 1.1.1.100, 2.3.1.85, 2.3.1.86
   NADPH + H+ + 3-Oxohexanoyl-[acp] => NADP + D-3-Hydroxyhexanoyl-[acp]  (cytosol)

27. (3R)-3-Hydroxybutanoyl-[acyl-carrier-protein] hydro-lyase, EC 2.3.1.85, 2.3.1.86, 4.2.1.58
   D-3-Hydroxyhexanoyl-[acp] <=> H2O + (2E)-Hexenoyl-[acp]  (cytosol)

28. Hexanoyl-[acyl-carrier protein]:malonyl-CoA, EC 1.3.1.9, 2.3.1.86
   NADH + H+ + (2E)-Hexenoyl-[acp] => NAD + Hexanoyl-ACP  (cytosol)

29. hexanoyl-[acyl-carrier protein]:malonyl-[acyl-carrier-protein], EC 2.3.1.41, 2.3.1.85, 2.3.1.86, 2.3.1.179, 2.3.1.180
   H+ + Hexanoyl-ACP + Malonyl-acyl-carrierprotein- => CO2 + 3-oxooctanoyl-acp + ACP  (cytosol)

30. (3R)-3-Hydroxyoctanoyl-[acyl-carrier-protein]:NADP+ oxidoreductase, EC 1.1.1.100, 2.3.1.85, 2.3.1.86
   NADPH + H+ + 3-oxooctanoyl-acp => NADP + (R)-3-Hydroxyoctanoyl-[acyl-carrier protein]  (cytosol)

31. (3R)-3-Hydroxybutanoyl-[acyl-carrier-protein] hydro-lyase, EC 2.3.1.85, 2.3.1.86, 4.2.1.58, 4.2.1.59, 4.2.1.61
   (R)-3-Hydroxyoctanoyl-[acyl-carrier protein] <=> H2O + (2E)-Octenoyl-[acp]  (cytosol)

32. Octanoyl-[acyl-carrier protein]:malonyl-CoA, EC 1.3.1.9, 2.3.1.86
   NADH + H+ + (2E)-Octenoyl-[acp] => NAD + Octanoyl-ACP  (cytosol)

33. fatty-acyl-ACP hydrolase, EC 3.1.2.14, 3.1.2.-
   H2O + Octanoyl-ACP => H+ + octanoate + ACP  (cytosol)

34. Octanoyl-[acyl-carrier protein]:malonyl-CoA, EC 1.3.1.10, 2.3.1.85
   NADPH + H+ + (2E)-Octenoyl-[acp] => NADP + Octanoyl-ACP  (cytosol)

35. Hexanoyl-[acyl-carrier protein]:oxoacyl- and enoyl-reducing and, EC 1.3.1.10, 2.3.1.85
   NADPH + H+ + (2E)-Hexenoyl-[acp] => NADP + Hexanoyl-ACP  (cytosol)

36. Acyl-[acyl-carrier-protein]:malonyl-[acyl-carrier-protein], EC 2.3.1.41, 2.3.1.85, 2.3.1.86, 2.3.1.179, 2.3.1.180
   H+ + Malonyl-acyl-carrierprotein- + Acetyl-ACP => CO2 + Acetoacetyl-ACP + ACP  (cytosol)

37. (3R)-3-Hydroxybutanoyl-[acyl-carrier protein]:NADP+ oxidoreductase, EC 1.1.1.100, 2.3.1.85, 2.3.1.86
   NADP + (R)-3-Hydroxybutanoyl-[acyl-carrier protein] <=> NADPH + H+ + Acetoacetyl-ACP  (cytosol)

38. Palmitate:CoA ligase (AMP-forming), EC 6.2.1.3
   ATP + CoA + H+ + Palmitate => PPi + AMP + Palmitoyl-CoA  (cytosol)

39. (3R)-3-Hydroxybutanoyl-[acyl-carrier-protein] hydro-lyase, EC 4.2.1.58
   (R)-3-Hydroxybutanoyl-[acyl-carrier protein] <=> H2O + But-2-enoyl-[acyl-carrier protein]  (cytosol)

40. Butyryl-[acyl-carrier protein]:malonyl-CoA, EC 1.3.1.9, 2.3.1.86
   NADH + H+ + But-2-enoyl-[acyl-carrier protein] => NAD + Butyryl-ACP  (cytosol)

41. Butyryl-[acyl-carrier protein]:malonyl-CoA, EC 1.3.1.10
   NADPH + H+ + But-2-enoyl-[acyl-carrier protein] => NADP + Butyryl-ACP  (cytosol)

42. 3oxoacyl-acp reductase (c18:0), EC 1.1.1.100
   NADPH + H+ + 3-Oxostearoyl-[acp] => NADP + 3-Hydroxystearoyl-[acp]  (cytosol)

43. 3hydroxyacyl-acp dehydratase (c18:0), EC 4.2.1.-
   H2O + (2E)-Octadecenoyl-[acp] => 3-Hydroxystearoyl-[acp]  (cytosol)

44. rxn07579, EC 1.3.1.-
   NADH + H+ + (2E)-Octadecenoyl-[acp] => NAD + Stearoyl-[acyl-carrier protein]  (cytosol)